One subsystem of GCF_020709315.1 (pascalaldo/bigg_models_data), a genome-scale metabolic model of an organism or community that the file does not name: 25 reactions and 39 genes.
The model file names no subsystems; reactions are grouped by the subsystem or pathway that their identifiers have in BiGG, VMH, KEGG or MetaCyc, so a group may be only a fragment of its pathway.

- H2O + Salicin 6-phosphate ⇌ 2-(Hydroxymethyl)phenol + D-Glucose 6-phosphate in the cytosol. 6-phospho-beta-glucosidase (EC 3.2.1.86), encoded by CLOINNGCF_020709315_09750.
- D-Glucose 6-phosphate + H2O → D-Glucose + Phosphate in the cytosol. Glucose-6-phosphate phosphatase (EC 3.1.3.58, 3.1.3.9), encoded by CLOINNGCF_020709315_01330 or CLOINNGCF_020709315_15380 or CLOINNGCF_020709315_15610 or CLOINNGCF_020709315_20530.
- D-Glucose (glc__bD_c) ⇌ D-Glucose (glc__D_c) in the cytosol. Aldose 1-epimerase (glucose), encoded by CLOINNGCF_020709315_13975.
- Alpha D-glucose ⇌ D-Glucose in the cytosol. GalMr_2, encoded by CLOINNGCF_020709315_19860.
- ATP + D-Glucose → ADP + D-Glucose 6-phosphate + H+ in the cytosol. Hexokinase (D-glucose:ATP) (EC 2.7.1.1, 2.7.1.2), encoded by CLOINNGCF_020709315_15470 or CLOINNGCF_020709315_15680.
- D-Glucose 6-phosphate ⇌ D-Fructose 6-phosphate in the cytosol. Glucose-6-phosphate isomerase (EC 5.3.1.9), encoded by CLOINNGCF_020709315_07675 or CLOINNGCF_020709315_14175.
- Beta D glucose 6 phosphate ⇌ D-Fructose 6-phosphate in the cytosol. Glucose 6 phosphate isomerase (EC 5.3.1.9), encoded by CLOINNGCF_020709315_07675.
- ATP + D-Fructose 6-phosphate → ADP + D-Fructose 1,6-bisphosphate + H+ in the cytosol. Phosphofructokinase (EC 2.7.1.11), encoded by CLOINNGCF_020709315_06810 or CLOINNGCF_020709315_17490.
- D-Fructose 1,6-bisphosphate ⇌ Dihydroxyacetone phosphate + Glyceraldehyde 3-phosphate in the cytosol. Fructose-bisphosphate aldolase (EC 4.1.2.13), encoded by CLOINNGCF_020709315_00505 or CLOINNGCF_020709315_05325 or CLOINNGCF_020709315_05380 or CLOINNGCF_020709315_08400 or CLOINNGCF_020709315_09885 or CLOINNGCF_020709315_10700 or CLOINNGCF_020709315_16075 or CLOINNGCF_020709315_21305.
- Dihydroxyacetone phosphate ⇌ Glyceraldehyde 3-phosphate in the cytosol. Triose-phosphate isomerase (EC 5.3.1.1), encoded by CLOINNGCF_020709315_05585 or CLOINNGCF_020709315_05590.
- Glyceraldehyde 3-phosphate + NAD+ + Phosphate ⇌ 3-Phospho-D-glyceroyl phosphate + H+ + NADH in the cytosol. Glyceraldehyde-3-phosphate dehydrogenase (EC 1.2.1.12, 1.2.1.59), encoded by CLOINNGCF_020709315_04160.
- 3-Phospho-D-glyceroyl phosphate + H+ + NADPH → Glyceraldehyde 3-phosphate + NADP+ + Phosphate in the cytosol. Glyceraldehyde-3-phosphate dehydrogenase (NAD(P)+) (phosphorylating) (EC 1.2.1.13, 1.2.1.59), encoded by CLOINNGCF_020709315_04160.
- 3-Phospho-D-glycerate + ATP ⇌ 3-Phospho-D-glyceroyl phosphate + ADP in the cytosol. Phosphoglycerate kinase (EC 2.7.2.3), encoded by CLOINNGCF_020709315_05590.
- D-Fructose 1,6-bisphosphate + H2O → D-Fructose 6-phosphate + Phosphate in the cytosol. Fructose-bisphosphatase (EC 3.1.3.11), encoded by CLOINNGCF_020709315_19835.
- Alpha-D-glucose 6 phosphate ⇌ D-Fructose 6-phosphate in the cytosol. Glucose-6-phosphateisomerase,glycosome, encoded by CLOINNGCF_020709315_07675.
- D-Glycerate 2-phosphate ⇌ H2O + Phosphoenolpyruvate in the cytosol. Enolase (EC 4.2.1.11), encoded by CLOINNGCF_020709315_04100.
- ADP + H+ + Phosphoenolpyruvate → ATP + Pyruvate in the cytosol. Pyruvate kinase (EC 2.7.1.40), encoded by CLOINNGCF_020709315_06805 or CLOINNGCF_020709315_18160.
- L-Lactate + NAD+ ⇌ H+ + NADH + Pyruvate in the cytosol. L-lactate dehydrogenase (EC 1.1.1.27), encoded by CLOINNGCF_020709315_03480.
- CoA + 2 Oxidized ferredoxin + Pyruvate → Acetyl-CoA + CO2 + 2 Reduced ferredoxin + H+ in the cytosol. Pyruvate-ferredoxin oxidoreductase (EC 1.2.7.1, 1.2.7.11), encoded by CLOINNGCF_020709315_19730.
- D-Glucose 1-phosphate + H2O → D-Glucose + Phosphate in the cytosol. Glucose-1-phosphatase (EC 3.1.3.10), encoded by CLOINNGCF_020709315_08845 or CLOINNGCF_020709315_19835 or CLOINNGCF_020709315_20530.
- ATP + D-Glucose 1-phosphate + H+ → ADPglucose + Diphosphate in the cytosol. Glucose-1-phosphate adenylyltransferase (EC 2.7.7.27), encoded by CLOINNGCF_020709315_06315 or CLOINNGCF_020709315_08525 or CLOINNGCF_020709315_08530 or (CLOINNGCF_020709315_08525 and CLOINNGCF_020709315_08530).
- ATP + Alpha D-glucose → ADP + Alpha-D-glucose 6 phosphate + H+ in the cytosol. Glucokinase/hexokinase (glc-A), encoded by CLOINNGCF_020709315_15470.
- D-Glycerate 2-phosphate ⇌ 3-Phospho-D-glycerate in the cytosol. Phosphoglycerate mutase (EC 5.4.2.1, 5.4.2.11, 5.4.2.12), encoded by CLOINNGCF_020709315_00805 or CLOINNGCF_020709315_07495 or CLOINNGCF_020709315_10650 or CLOINNGCF_020709315_15510.
- Glycogen C6H10O5 → Branching glycogen in the cytosol. 1,4-alpha-glucan branching enzyme (glycogen -> bglycogen) (EC 2.4.1.18), encoded by CLOINNGCF_020709315_04440.
- Branching glycogen → Glycogen C6H10O5 in the cytosol. Glycogen debranching enzyme (bglycogen -> glycogen) (EC 2.4.1.18), no gene assigned.

Genes: CLOINNGCF_020709315_09750, CLOINNGCF_020709315_04100, CLOINNGCF_020709315_00505, CLOINNGCF_020709315_05325, CLOINNGCF_020709315_05380, CLOINNGCF_020709315_08400, CLOINNGCF_020709315_09885, CLOINNGCF_020709315_10700, CLOINNGCF_020709315_16075, CLOINNGCF_020709315_21305, CLOINNGCF_020709315_19835, CLOINNGCF_020709315_08845, CLOINNGCF_020709315_20530, CLOINNGCF_020709315_07675, CLOINNGCF_020709315_01330, CLOINNGCF_020709315_15380, CLOINNGCF_020709315_15610, CLOINNGCF_020709315_13975, CLOINNGCF_020709315_04160, CLOINNGCF_020709315_04440, CLOINNGCF_020709315_06315, CLOINNGCF_020709315_08525, CLOINNGCF_020709315_08530, CLOINNGCF_020709315_15470, CLOINNGCF_020709315_19860, CLOINNGCF_020709315_15680, CLOINNGCF_020709315_03480, CLOINNGCF_020709315_06810, CLOINNGCF_020709315_17490, CLOINNGCF_020709315_14175, CLOINNGCF_020709315_05590, CLOINNGCF_020709315_00805, CLOINNGCF_020709315_07495, CLOINNGCF_020709315_10650, CLOINNGCF_020709315_15510, CLOINNGCF_020709315_19730, CLOINNGCF_020709315_06805, CLOINNGCF_020709315_18160, CLOINNGCF_020709315_05585

Subsystem: Glycolysis / Gluconeogenesis